One subsystem of MEint11576 (celawson87/reverseEcology), a genome-scale metabolic model of an organism or community that the file does not name: 14 reactions and 16 genes.
The model file names no subsystems; reactions are grouped by the subsystem or pathway that their identifiers have in BiGG, VMH, KEGG or MetaCyc, so a group may be only a fragment of its pathway.

1. L-Homoserine:NADP+ oxidoreductase, EC 1.1.1.3
   NADP + L-Homoserine ⇌ NADPH + H+ + L-Aspartate4-semialdehyde  (cytosol)
   Genes: MEint11576_CDS_1783

2. L-Homoserine:NAD+ oxidoreductase, EC 1.1.1.3
   NAD + L-Homoserine ⇌ NADH + H+ + L-Aspartate4-semialdehyde  (cytosol)
   Genes: MEint11576_CDS_1783

3. O-Phospho-L-homoserine phospho-lyase (adding water), EC 4.2.3.1, 4.2.99.2
   H2O + O-Phospho-L-homoserine → Phosphate + H+ + L-Threonine  (cytosol)
   Genes: MEint11576_CDS_1784 or MEint11576_CDS_1310

4. L-Threonine acetaldehyde-lyase, EC 4.1.2.5
   L-Threonine ⇌ Glycine + Acetaldehyde  (cytosol)
   Genes: MEint11576_CDS_1306

5. glycine:lipoylprotein oxidoreductase (decarboxylating and, EC 1.4.4.2
   Glycine + H+ + Lipoylprotein → CO2 + S-Aminomethyldihydrolipoylprotein  (cytosol)
   Genes: MEint11576_CDS_1915

6. S-aminomethyldihydrolipoylprotein:(6S)-tetrahydrofolate, EC 2.1.2.10
   Tetrahydrofolate + S-Aminomethyldihydrolipoylprotein → NH3 + 5-10-Methylenetetrahydrofolate + Dihydrolipolprotein  (cytosol)
   Genes: MEint11576_CDS_608 and MEint11576_CDS_1917

7. 5,10-Methylenetetrahydrofolate:glycine hydroxymethyltransferase, EC 2.1.2.1
   H2O + Glycine + 5-10-Methylenetetrahydrofolate ⇌ L-Serine + Tetrahydrofolate  (cytosol)
   Genes: MEint11576_CDS_1450

8. dihydrolipoylprotein:NAD+ oxidoreductase, EC 1.8.1.4
   NAD + Dihydrolipolprotein ⇌ NADH + H+ + Lipoylprotein  (cytosol)
   Genes: (MEint11576_CDS_608 and unknown genes or (MEint11576_CDS_608 and MEint11576_CDS_1915)

9. 3-Phosphoserine:2-oxoglutarate aminotransferase, EC 2.6.1.52
   2-Oxoglutarate + phosphoserine ⇌ L-Glutamate + 3-Phosphonooxypyruvate  (cytosol)
   Genes: MEint11576_CDS_2187

10. 3-Phospho-D-glycerate:NAD+ 2-oxidoreductase, EC 1.1.1.95
   NAD + 3-Phosphoglycerate ⇌ NADH + H+ + 3-Phosphonooxypyruvate  (cytosol)
   Genes: MEint11576_CDS_2311 or MEint11576_CDS_2475 or MEint11576_CDS_1484

11. ATP:L-aspartate 4-phosphotransferase, EC 2.7.2.4
   ATP + L-Aspartate + H+ ⇌ ADP + 4-Phospho-L-aspartate  (cytosol)
   Genes: MEint11576_CDS_2124

12. L-Aspartate-4-semialdehyde:NADP+ oxidoreductase (phosphorylating), EC 1.2.1.11
   NADPH + 4-Phospho-L-aspartate → NADP + Phosphate + L-Aspartate4-semialdehyde  (cytosol)
   Genes: MEint11576_CDS_811

13. ATP:(R)-glycerate 3-phosphotransferase, EC 2.7.1.31
   ATP + Glycerate ⇌ ADP + 3-Phosphoglycerate  (cytosol)
   Genes: MEint11576_CDS_2274

14. L-O-Phosphoserine phosphohydrolase, EC 3.1.3.3
   H2O + phosphoserine → Phosphate + L-Serine + H+  (cytosol)
   Genes: MEint11576_CDS_2430

Genes: MEint11576_CDS_1306, MEint11576_CDS_1783, MEint11576_CDS_2311, MEint11576_CDS_2475, MEint11576_CDS_1484, MEint11576_CDS_1915, MEint11576_CDS_1784, MEint11576_CDS_1310, MEint11576_CDS_2187, MEint11576_CDS_1450, MEint11576_CDS_2124, MEint11576_CDS_608, MEint11576_CDS_1917, MEint11576_CDS_2274, MEint11576_CDS_811, MEint11576_CDS_2430

Subsystem: Glycine, serine and threonine metabolism